One subsystem of S75_minglc_871_04-11-2021 (andreas-wagner-uzh/community-assembly-2022), a genome-scale metabolic model of an organism or community that the file does not name: 5 reactions.
The model file names no subsystems; reactions are grouped by the subsystem or pathway that their identifiers have in BiGG, VMH, KEGG or MetaCyc, so a group may be only a fragment of its pathway.

1. (R)-Acetoin:NAD+ oxidoreductase
   NAD + (-)-acetoin <-> NADH + H+ + DTYL  (cytosol)

2. rxn02768
   H2O + Glutaconyl-1-CoA <-> 2-Hydroxyglutaryl-CoA  (cytosol)

3. Butanoate:CoA ligase (AMP-forming)
   ATP + CoA + but -> PPi + AMP + btcoa  (cytosol)

4. 4-Hydroxybutanoate:NAD+ oxidoreductase
   NAD + ghb <-> NADH + H+ + 4-Oxobutanoate  (cytosol)

5. Vinylacetyl-CoA delta3-delta2-isomerase
   3-Butenoyl-CoA -> b2coa  (cytosol)

Subsystem: Butanoate metabolism